Metabolic pathways - Escherichia sp. E4742 (part 10 of 10)
KEGG pathway esz01100
Organism: Escherichia sp. E4742 (Prokaryotes > Bacteria > Enterobacteria > Escherichia)
The steps and any description are KEGG's general ones. This genome's genes are matched to them by orthology.

## Further reactions
  Mannitol <=> D-Mannitol 1-phosphate. Protein N(pi)-phospho-L-histidine + Mannitol <=> Protein histidine + D-Mannitol 1-phosphate (R02704, EC 2.7.1.197). Catalysed by mannitol PTS system EIIA component: cmtB (FEM44_04565); mannitol PTS system EIICBA or EIICB component: FEM44_04560, FEM44_11070.
  beta-D-Fructose 6-phosphate <=> alpha-D-Glucose 6-phosphate. alpha-D-Glucose 6-phosphate <=> beta-D-Fructose 6-phosphate (R02740, EC 5.3.1.9). Catalysed by glucose-6-phosphate isomerase: FEM44_12005.
  2-Deoxy-D-ribose 1-phosphate <=> 2-Deoxy-D-ribose 5-phosphate (R02749, EC 5.4.2.7). Catalysed by phosphopentomutase: FEM44_07850, deoB.
  2-Deoxy-D-ribose 5-phosphate <=> D-Glyceraldehyde 3-phosphate. 2-Deoxy-D-ribose 5-phosphate <=> D-Glyceraldehyde 3-phosphate + Acetaldehyde (R01066, EC 4.1.2.4). Catalysed by deoxyribose-phosphate aldolase: deoC (FEM44_14410).
  2-Deoxy-D-ribose 5-phosphate <=> Deoxyribose. 2-Deoxy-D-ribose 5-phosphate + ADP <=> Deoxyribose + ATP (R02750, EC 2.7.1.15). Catalysed by ribokinase: rbsK.
  3-Oxoacyl-[acyl-carrier protein] <=> (3R)-3-Hydroxyacyl-[acyl-carrier protein]. (3R)-3-Hydroxyacyl-[acyl-carrier protein] + NADP+ <=> 3-Oxoacyl-[acyl-carrier protein] + NADPH + H+ (R02767, EC 1.1.1.100). Catalysed by 3-oxoacyl-[acyl-carrier protein] reductase: fabG.
  (3R)-3-Hydroxyacyl-[acyl-carrier protein] <=> trans-2,3-Dehydroacyl-[acyl-carrier protein]. (3R)-3-Hydroxyacyl-[acyl-carrier protein] <=> trans-2,3-Dehydroacyl-[acyl-carrier protein] + H2O (R10208, EC 4.2.1.59). Catalysed by 3-hydroxyacyl-[acyl-carrier protein] dehydratase / trans-2-decenoyl-[acyl-carrier protein] isomerase: fabA; 3-hydroxyacyl-[acyl-carrier-protein] dehydratase: fabZ.
  UDP-N-acetylmuramoyl-L-alanine <=> UDP-N-acetylmuramoyl-L-alanyl-D-glutamate. ATP + UDP-N-acetylmuramoyl-L-alanine + D-Glutamate <=> ADP + Orthophosphate + UDP-N-acetylmuramoyl-L-alanyl-D-glutamate (R02783, EC 6.3.2.9). Catalysed by UDP-N-acetylmuramoylalanine--D-glutamate ligase: murD (FEM44_14925).
  UDP-N-acetylmuramoyl-L-alanyl-gamma-D-glutamyl-L-lysine <=> UDPMurNAc(oyl-L-Ala-D-gamma-Glu-L-Lys-D-Ala-D-Ala). ATP + UDP-N-acetylmuramoyl-L-alanyl-gamma-D-glutamyl-L-lysine + D-Alanyl-D-alanine <=> ADP + Orthophosphate + UDPMurNAc(oyl-L-Ala-D-gamma-Glu-L-Lys-D-Ala-D-Ala) (R04573, EC 6.3.2.10). Catalysed by UDP-N-acetylmuramoyl-tripeptide--D-alanyl-D-alanine ligase: murF.
  UDPMurNAc(oyl-L-Ala-D-gamma-Glu-L-Lys-D-Ala-D-Ala) <=> MurAc(oyl-L-Ala-D-gamma-Glu-L-Lys-D-Ala-D-Ala)-diphospho-undecaprenol. UDPMurNAc(oyl-L-Ala-D-gamma-Glu-L-Lys-D-Ala-D-Ala) + di-trans,poly-cis-Undecaprenyl phosphate <=> UMP + MurAc(oyl-L-Ala-D-gamma-Glu-L-Lys-D-Ala-D-Ala)-diphospho-undecaprenol (R05629, EC 2.7.8.13). Catalysed by phospho-N-acetylmuramoyl-pentapeptide-transferase: mraY.
  MurAc(oyl-L-Ala-D-gamma-Glu-L-Lys-D-Ala-D-Ala)-diphospho-undecaprenol <=> Undecaprenyl-diphospho-N-acetylmuramoyl-(N-acetylglucosamine)-L-alanyl-gamma-D-glutamyl-L-lysyl-D-alanyl-D-alanine. MurAc(oyl-L-Ala-D-gamma-Glu-L-Lys-D-Ala-D-Ala)-diphospho-undecaprenol + UDP-N-acetyl-alpha-D-glucosamine <=> Undecaprenyl-diphospho-N-acetylmuramoyl-(N-acetylglucosamine)-L-alanyl-gamma-D-glutamyl-L-lysyl-D-alanyl-D-alanine + UDP (R05662, EC 2.4.1.227). Catalysed by UDP-N-acetylglucosamine--N-acetylmuramyl-(pentapeptide) pyrophosphoryl-undecaprenol N-acetylglucosamine transferase: murG.
  XTP <=> Xanthosine 5'-phosphate. XTP + H2O <=> Xanthosine 5'-phosphate + Diphosphate (R02720, EC 3.6.1.66). Catalysed by XTP/dITP diphosphohydrolase: FEM44_04670.
  L-Sorbose <=> Sorbose 1-phosphate. Protein N(pi)-phospho-L-histidine + L-Sorbose <=> Protein histidine + Sorbose 1-phosphate (R04076, EC 2.7.1.206). Catalysed by sorbose PTS system EIIA component: FEM44_11865; sorbose PTS system EIIB component: FEM44_11860; sorbose PTS system EIIC component: FEM44_11855; sorbose PTS system EIID component: FEM44_11850.
  Pantetheine <=> Pantetheine 4'-phosphate. ATP + Pantetheine <=> ADP + Pantetheine 4'-phosphate (R02971, EC 2.7.1.33). Catalysed by type I pantothenate kinase: coaA.
  UDP-N-acetylmuramoyl-L-alanine <=> UDP-N-acetylmuramate. ATP + UDP-N-acetylmuramate + L-Alanine <=> ADP + Orthophosphate + UDP-N-acetylmuramoyl-L-alanine (R03193, EC 6.3.2.8). Catalysed by UDP-N-acetylmuramate--alanine ligase: murC (FEM44_14940).
  O-Acetyl-L-homoserine <=> L-Cystathionine. O-Acetyl-L-homoserine + L-Cysteine <=> L-Cystathionine + Acetate (R03217, EC 2.5.1.48). Catalysed by cystathionine gamma-synthase: metB.
  Pseudouridine <=> Pseudouridine 5'-phosphate. ATP + Pseudouridine <=> ADP + Pseudouridine 5'-phosphate (R03315, EC 2.7.1.83). Catalysed by pseudouridine kinase: FEM44_01060.
  (R)-3-(4-Hydroxyphenyl)lactate <=> 3-(4-Hydroxyphenyl)pyruvate. (R)-3-(4-Hydroxyphenyl)lactate + NAD+ <=> 3-(4-Hydroxyphenyl)pyruvate + NADH + H+ (R03337, EC 1.1.1.237). Catalysed by hydroxycarboxylate dehydrogenase B: FEM44_18510.
  (R)-3-(4-Hydroxyphenyl)lactate <=> 3-(4-Hydroxyphenyl)pyruvate. (R)-3-(4-Hydroxyphenyl)lactate + NADP+ <=> 3-(4-Hydroxyphenyl)pyruvate + NADPH + H+ (R03339, EC 1.1.1.237). Catalysed by hydroxycarboxylate dehydrogenase B: FEM44_18510.
  3-(2,3-Dihydroxyphenyl)propanoate <=> 2-Hydroxy-6-oxonona-2,4-diene-1,9-dioate. 3-(2,3-Dihydroxyphenyl)propanoate + Oxygen <=> 2-Hydroxy-6-oxonona-2,4-diene-1,9-dioate (R04376, EC 1.13.11.16). Catalysed by 2,3-dihydroxyphenylpropionate 1,2-dioxygenase: FEM44_16315.
  2',3'-Cyclic AMP <=> 3'-AMP. 2',3'-Cyclic AMP + H2O <=> 3'-AMP (R03537, EC 3.1.4.16). Catalysed by 2',3'-cyclic-nucleotide 2'-phosphodiesterase / 3'-nucleotidase: cpdB (FEM44_13770).
  3'-AMP <=> Adenosine. 3'-AMP + H2O <=> Adenosine + Orthophosphate (R01562, EC 3.1.3.6). Catalysed by 2',3'-cyclic-nucleotide 2'-phosphodiesterase / 3'-nucleotidase: cpdB; 5'/3'-nucleotidase: surE.
  2',3'-Cyclic UMP <=> 3'-UMP. 2',3'-Cyclic UMP + H2O <=> 3'-UMP (R03538, EC 3.1.4.16). Catalysed by 2',3'-cyclic-nucleotide 2'-phosphodiesterase / 3'-nucleotidase: cpdB.
  3'-UMP <=> Uridine. 3'-UMP + H2O <=> Uridine + Orthophosphate (R01877, EC 3.1.3.6). Catalysed by 2',3'-cyclic-nucleotide 2'-phosphodiesterase / 3'-nucleotidase: cpdB; 5'/3'-nucleotidase: surE.
  Cyanate <=> Carbamate. Cyanate + H+ + HCO3- <=> CO2 + Carbamate (R03546, EC 4.2.1.104). Catalysed by cyanate lyase: cynS (FEM44_16275).
  Carbamate <=> Carbamoyl phosphate. ATP + Carbamate <=> ADP + Carbamoyl phosphate (R01395, EC 2.7.2.2, 6.3.5.5). Catalysed by carbamate kinase: arcC, FEM44_16185, FEM44_17175; carbamoyl-phosphate synthase large subunit: carB; carbamoyl-phosphate synthase small subunit: carA.
  L-Selenocysteine <=> L-Alanine + Hydrogen selenide. L-Selenocysteine + Reduced acceptor <=> Hydrogen selenide + L-Alanine + Acceptor (R03599, EC 4.4.1.16). Catalysed by cysteine desulfurase / selenocysteine lyase: sufS (FEM44_23335).
  Hydrogen selenide <=> Selenophosphoric acid. ATP + Hydrogen selenide + H2O <=> AMP + Selenophosphoric acid + Orthophosphate (R03595, EC 2.7.9.3). Catalysed by selenide, water dikinase: selD (FEM44_23745).
  Selenophosphoric acid <=> L-Selenocysteinyl-tRNA(Sec). L-Seryl-tRNA(Sec) + Selenophosphoric acid <=> L-Selenocysteinyl-tRNA(Sec) + Orthophosphate (R08219, EC 2.9.1.1). Catalysed by L-seryl-tRNA(Ser) seleniumtransferase: FEM44_11125.
  Linoleate <=> Phosphatidylcholine. Phosphatidylcholine + H2O <=> 1-Acyl-sn-glycero-3-phosphocholine + Linoleate (R07064, EC 3.1.1.4). Catalysed by phospholipase A1/A2: pldA.
  Glutaminyl-tRNA <=> L-Glutamine. ATP + L-Glutamine + tRNA(Gln) <=> AMP + Diphosphate + Glutaminyl-tRNA (R03652, EC 6.1.1.18). Catalysed by glutaminyl-tRNA synthetase: glnS (FEM44_17800).
  Phylloquinone <=> Phylloquinol. Phylloquinone + NADH + H+ <=> Phylloquinol + NAD+ (R03816, EC 1.6.5.2). Catalysed by NAD(P)H dehydrogenase (quinone): wrbA; NAD(P)H dehydrogenase (quinone): qorB.
  2',3'-Cyclic CMP <=> 3'-CMP. 2',3'-Cyclic CMP + H2O <=> 3'-CMP (R03929, EC 3.1.4.16). Catalysed by 2',3'-cyclic-nucleotide 2'-phosphodiesterase / 3'-nucleotidase: cpdB.
  3'-CMP <=> Cytidine. 3'-CMP + H2O <=> Cytidine + Orthophosphate (R02370, EC 3.1.3.6). Catalysed by 2',3'-cyclic-nucleotide 2'-phosphodiesterase / 3'-nucleotidase: cpdB; 5'/3'-nucleotidase: surE.
  3-Hydroxyisovaleryl-CoA <=> 3-Methylcrotonyl-CoA. 3-Hydroxyisovaleryl-CoA <=> 3-Methylcrotonyl-CoA + H2O (R04137, EC 4.2.1.17). Catalysed by 3-hydroxyacyl-CoA dehydrogenase / enoyl-CoA hydratase / 3-hydroxybutyryl-CoA epimerase: fadJ; 3-hydroxyacyl-CoA dehydrogenase / enoyl-CoA hydratase / 3-hydroxybutyryl-CoA epimerase / enoyl-CoA isomerase: fadB.
  alpha-D-Galactosyl-(1->4)-beta-D-galactosyl-(1->4)-beta-D-glucosyl-(1<->1)-ceramide <=> Lactosylceramide. alpha-D-Galactosyl-(1->4)-beta-D-galactosyl-(1->4)-beta-D-glucosyl-(1<->1)-ceramide + H2O <=> D-Galactose + Lactosylceramide (R03618, EC 3.2.1.22). Catalysed by alpha-galactosidase: melA.
  (2S,3S)-3-Hydroxy-2-methylbutanoyl-CoA <=> 2-Methylacetoacetyl-CoA. (2S,3S)-3-Hydroxy-2-methylbutanoyl-CoA + NAD+ <=> 2-Methylacetoacetyl-CoA + NADH + H+ (R04203, EC 1.1.1.35). Catalysed by 3-hydroxyacyl-CoA dehydrogenase / enoyl-CoA hydratase / 3-hydroxybutyryl-CoA epimerase: fadJ; 3-hydroxyacyl-CoA dehydrogenase / enoyl-CoA hydratase / 3-hydroxybutyryl-CoA epimerase / enoyl-CoA isomerase: fadB.
  (2S,3S)-3-Hydroxy-2-methylbutanoyl-CoA <=> 2-Methylbut-2-enoyl-CoA. (2S,3S)-3-Hydroxy-2-methylbutanoyl-CoA <=> 2-Methylbut-2-enoyl-CoA + H2O (R04204, EC 4.2.1.17). Catalysed by 3-hydroxyacyl-CoA dehydrogenase / enoyl-CoA hydratase / 3-hydroxybutyryl-CoA epimerase: fadJ; 3-hydroxyacyl-CoA dehydrogenase / enoyl-CoA hydratase / 3-hydroxybutyryl-CoA epimerase / enoyl-CoA isomerase: fadB.
  3-(3-Hydroxyphenyl)propanoic acid <=> 3-(2,3-Dihydroxyphenyl)propanoate. 3-(3-Hydroxyphenyl)propanoic acid + Oxygen + NADH + H+ <=> 3-(2,3-Dihydroxyphenyl)propanoate + H2O + NAD+ (R06786, EC 1.14.13.127). Catalysed by 3-(3-hydroxy-phenyl)propionate hydroxylase: FEM44_16310.
  Phenylpropanoate <=> cis-3-(Carboxy-ethyl)-3,5-cyclo-hexadiene-1,2-diol. Phenylpropanoate + Oxygen + NADH + H+ <=> cis-3-(Carboxy-ethyl)-3,5-cyclo-hexadiene-1,2-diol + NAD+ (R06782, EC 1.14.12.19). Catalysed by 3-phenylpropionate/trans-cinnamate dioxygenase ferredoxin reductase component: FEM44_02700; 3-phenylpropionate/trans-cinnamate dioxygenase subunit alpha: FEM44_02680; 3-phenylpropionate/trans-cinnamate dioxygenase subunit beta: FEM44_02685; 3-phenylpropionate/trans-cinnamate dioxygenase ferredoxin component: FEM44_02690.
  cis-3-(Carboxy-ethyl)-3,5-cyclo-hexadiene-1,2-diol <=> 3-(2,3-Dihydroxyphenyl)propanoate. cis-3-(Carboxy-ethyl)-3,5-cyclo-hexadiene-1,2-diol + NAD+ <=> 3-(2,3-Dihydroxyphenyl)propanoate + NADH + H+ (R06784, EC 1.3.1.87). Catalysed by 2,3-dihydroxy-2,3-dihydrophenylpropionate dehydrogenase: hcaB.
  L-Selenocysteine <=> L-Selenocystathionine. O-Phosphorylhomoserine + L-Selenocysteine <=> L-Selenocystathionine + Orthophosphate (R04944, EC 2.5.1.48). Catalysed by cystathionine gamma-synthase: metB.
  L-Selenocystathionine <=> Selenohomocysteine. L-Selenocystathionine + H2O <=> Selenohomocysteine + Ammonia + Pyruvate (R04941, EC 4.4.1.13). Catalysed by cysteine-S-conjugate beta-lyase: metC; cysteine-S-conjugate beta-lyase: FEM44_03990, malY.
  Selenohomocysteine <=> L-Selenomethionine. Selenohomocysteine + 5-Methyltetrahydropteroyltri-L-glutamate <=> L-Selenomethionine + Tetrahydropteroyltri-L-glutamate (R09365, EC 2.1.1.13, 2.1.1.14). Catalysed by 5-methyltetrahydrofolate--homocysteine methyltransferase: metH; 5-methyltetrahydropteroyltriglutamate--homocysteine methyltransferase: metE.
  L-Selenomethionine <=> Selenomethionyl-tRNA(Met). ATP + L-Selenomethionine + tRNA(Met) <=> AMP + Diphosphate + Selenomethionyl-tRNA(Met) (R04773, EC 6.1.1.10). Catalysed by methionyl-tRNA synthetase: metG (FEM44_00785).
  L-Selenocysteine <=> L-Selenocystathionine. O-Succinyl-L-homoserine + L-Selenocysteine <=> L-Selenocystathionine + Succinate (R04946, EC 2.5.1.48). Catalysed by cystathionine gamma-synthase: metB.
  D-Urobilinogen <=> Bilirubin beta-diglucuronide. Bilirubin beta-diglucuronide + 2 H2O + 3 Reduced acceptor <=> D-Urobilinogen + 2 D-Glucuronate + 3 Acceptor (R04979, EC 3.2.1.31). Catalysed by beta-glucuronidase: uidA.
  2',3'-Cyclic GMP <=> Guanosine 3'-phosphate. 2',3'-Cyclic GMP + H2O <=> Guanosine 3'-phosphate (R05135, EC 3.1.4.16). Catalysed by 2',3'-cyclic-nucleotide 2'-phosphodiesterase / 3'-nucleotidase: cpdB.
  Guanosine 3'-phosphate <=> Guanosine. Guanosine 3'-phosphate + H2O <=> Guanosine + Orthophosphate (R02148, EC 3.1.3.6). Catalysed by 2',3'-cyclic-nucleotide 2'-phosphodiesterase / 3'-nucleotidase: cpdB; 5'/3'-nucleotidase: surE.
  trans-3-Chloroallyl aldehyde <=> trans-3-Chloro-2-propene-1-ol. trans-3-Chloro-2-propene-1-ol + NAD+ <=> trans-3-Chloroallyl aldehyde + NADH + H+ (R05233, EC 1.1.1.1). Catalysed by S-(hydroxymethyl)glutathione dehydrogenase / alcohol dehydrogenase: FEM44_16355; acetaldehyde dehydrogenase / alcohol dehydrogenase: adhE; alcohol dehydrogenase, propanol-preferring: adhP; alcohol dehydrogenase: yiaY.
  cis-3-Chloroallyl aldehyde <=> cis-3-Chloro-2-propene-1-ol. cis-3-Chloro-2-propene-1-ol + NAD+ <=> cis-3-Chloroallyl aldehyde + NADH + H+ (R05234, EC 1.1.1.1). Catalysed by S-(hydroxymethyl)glutathione dehydrogenase / alcohol dehydrogenase: FEM44_16355; acetaldehyde dehydrogenase / alcohol dehydrogenase: adhE; alcohol dehydrogenase, propanol-preferring: adhP; alcohol dehydrogenase: yiaY.
  cis-2-Chloro-4-carboxymethylenebut-2-en-1,4-olide <=> 2-Chloromaleylacetate. cis-2-Chloro-4-carboxymethylenebut-2-en-1,4-olide + H2O <=> 2-Chloromaleylacetate (R05511, EC 3.1.1.45). Catalysed by carboxymethylenebutenolidase: FEM44_06055, FEM44_09470.
  Biuret <=> Urea-1-carboxylate. Biuret + H2O <=> Urea-1-carboxylate + Ammonia (R05563, EC 3.5.1.84). Catalysed by biuret amidohydrolase: FEM44_09475.
  Reduced riboflavin <=> Riboflavin. Reduced riboflavin + NADP+ <=> Riboflavin + NADPH + H+ (R05707, EC 1.5.1.41). Catalysed by NAD(P)H-flavin reductase: FEM44_09395.
  D-Sorbitol <=> Sorbitol 6-phosphate. Protein N(pi)-phospho-L-histidine + D-Sorbitol <=> Protein histidine + Sorbitol 6-phosphate (R05820, EC 2.7.1.198). Catalysed by glucitol/sorbitol PTS system EIIA component: srlB (FEM44_03380); glucitol/sorbitol PTS system EIIB component: srlE (FEM44_03375); glucitol/sorbitol PTS system EIIC component: srlA (FEM44_03370).
  Sorbitol 6-phosphate <=> Sorbose 1-phosphate. Sorbitol 6-phosphate + NADP+ <=> Sorbose 1-phosphate + NADPH + H+ (R03234, EC 1.1.1.-). Catalysed by L-sorbose 1-phosphate reductase: FEM44_04555, FEM44_11845.
  Sorbitol 6-phosphate <=> D-Fructose 6-phosphate. Sorbitol 6-phosphate + NAD+ <=> D-Fructose 6-phosphate + NADH + H+ (R07133, EC 1.1.1.140). Catalysed by sorbitol-6-phosphate 2-dehydrogenase: srlD (FEM44_03385), FEM44_11870.
  L-Allothreonine <=> Glycine. L-Allothreonine <=> Glycine + Acetaldehyde (R06171, EC 4.1.2.48). Catalysed by threonine aldolase: ltaE.
  (R,R)-Tartaric acid <=> 2-Hydroxy-3-oxosuccinate. (R,R)-Tartaric acid + NAD+ <=> 2-Hydroxy-3-oxosuccinate + NADH + H+ (R06180, EC 1.1.1.93). Catalysed by tartrate dehydrogenase/decarboxylase / D-malate dehydrogenase: dmlA.
  Quinate <=> 3-Dehydroquinate. Quinate + NADP+ <=> 3-Dehydroquinate + NADPH + H+ (R06846, EC 1.1.1.282). Catalysed by quinate/shikimate dehydrogenase: ydiB.
  (6Z,9Z,12Z)-Octadecatrienoic acid <=> Linoleate. Linoleate + 2 Reduced ferredoxin + Oxygen + 2 H+ <=> (6Z,9Z,12Z)-Octadecatrienoic acid + 2 Oxidized ferredoxin + 2 H2O (R07063, EC 1.14.19.46). Catalysed by sn-1 linoleoyl-lipid 6-desaturase: FEM44_21185.
  1-(1-Alkenyl)-sn-glycero-3-phosphoethanolamine <=> O-1-Alk-1-enyl-2-acyl-sn-glycero-3-phosphoethanolamine. O-1-Alk-1-enyl-2-acyl-sn-glycero-3-phosphoethanolamine + H2O <=> 1-(1-Alkenyl)-sn-glycero-3-phosphoethanolamine + Carboxylate (R07379, EC 3.1.1.4). Catalysed by phospholipase A1/A2: pldA.
  (R)-Lipoate <=> Lipoyl-AMP. ATP + (R)-Lipoate <=> Diphosphate + Lipoyl-AMP (R07770, EC 6.3.1.20). Catalysed by lipoate---protein ligase: lplA.
  4-Fluoromuconolactone <=> 2-Maleylacetate. 4-Fluoromuconolactone + H2O <=> 2-Maleylacetate + Hydrofluoric acid (R08121, EC 3.1.1.45). Catalysed by carboxymethylenebutenolidase: FEM44_06055, FEM44_09470.
  N-Acetyl-D-galactosamine <=> N-Acetyl-D-galactosamine 6-phosphate. N-Acetyl-D-galactosamine + Protein N(pi)-phospho-L-histidine <=> N-Acetyl-D-galactosamine 6-phosphate + Protein histidine (R08366, EC 2.7.1.-). Catalysed by N-acetylgalactosamine PTS system EIIA component: FEM44_06710; N-acetylgalactosamine PTS system EIIB component: agaV (FEM44_06695); N-acetylgalactosamine PTS system EIIC component: FEM44_06700; N-acetylgalactosamine PTS system EIID component: FEM44_06705.
  D-Galactosamine <=> D-Galactosamine 6-phosphate. D-Galactosamine + Protein N(pi)-phospho-L-histidine <=> D-Galactosamine 6-phosphate + Protein histidine (R08367, EC 2.7.1.-). Catalysed by N-acetylgalactosamine PTS system EIIA component: FEM44_06710; galactosamine PTS system EIIB component: agaB (FEM44_06725); galactosamine PTS system EIIC component: agaC (FEM44_06730); galactosamine PTS system EIID component: agaD (FEM44_06735).
  Reduced riboflavin <=> Riboflavin. Reduced riboflavin + NAD+ <=> Riboflavin + NADH + H+ (R09750, EC 1.5.1.41). Catalysed by NAD(P)H-flavin reductase: FEM44_09395.
  Linamarin <=> Acetone cyanohydrin. Linamarin + H2O <=> Acetone cyanohydrin + beta-D-Glucose (R10040, EC 3.2.1.21). Catalysed by beta-glucosidase: bglX.
  Biotin sulfoxide <=> Biotin. Biotin sulfoxide + NADPH + H+ <=> Biotin + NADP+ + H2O (R10127, EC 1.-.-.-). Catalysed by biotin/methionine sulfoxide reductase: FEM44_08935.
  Propane-1,2-diol <=> Hydroxyacetone. Propane-1,2-diol + NAD+ <=> Hydroxyacetone + NADH + H+ (R10717, EC 1.1.1.6). Catalysed by glycerol dehydrogenase: gldA.
  L-Allothreonine <=> L-2-Amino-3-oxobutanoic acid. L-Allothreonine + NADP+ <=> L-2-Amino-3-oxobutanoic acid + NADPH + H+ (R10851, EC 1.1.1.381). Catalysed by 3-hydroxy acid dehydrogenase / malonic semialdehyde reductase: ydfG.
  (S)-2-Aminobutanoate <=> 2-Oxobutanoate. (S)-2-Aminobutanoate + 2-Oxoglutarate <=> 2-Oxobutanoate + L-Glutamate (R10991, EC 2.6.1.42). Catalysed by branched-chain amino acid aminotransferase: ilvE.
  (S)-2-Aminobutanoate <=> gamma-L-Glutamyl-L-2-aminobutyrate. ATP + L-Glutamate + (S)-2-Aminobutanoate <=> ADP + Orthophosphate + gamma-L-Glutamyl-L-2-aminobutyrate (R10993, EC 6.3.2.2). Catalysed by glutamate---cysteine ligase: gshA.
  gamma-L-Glutamyl-L-2-aminobutyrate <=> Ophthalmate. ATP + gamma-L-Glutamyl-L-2-aminobutyrate + Glycine <=> ADP + Orthophosphate + Ophthalmate (R10994, EC 6.3.2.3). Catalysed by glutathione synthase: gshB.
  (R)-Lipoate <=> Enzyme N6-(lipoyl)lysine. ATP + (R)-Lipoate + [Lipoyl-carrier protein]-L-lysine <=> Protein N6-(lipoyl)lysine + AMP + Diphosphate (R11143, EC 6.3.1.20). Catalysed by lipoate---protein ligase: lplA.
  H. pylori KDO2-lipid IVA <=> Stearoyl-KDO2-lipid IVA. Octadecanoyl-[acyl-carrier protein] + H. pylori KDO2-lipid IVA <=> Stearoyl-KDO2-lipid IVA + Acyl-carrier protein (R12193, EC 2.3.1.-). Catalysed by Kdo2-lipid IVA lauroyltransferase/acyltransferase: lpxL.
  Acyl-[acyl-carrier protein] <=> Acyl phosphate. Acyl-[acyl-carrier protein] + Orthophosphate <=> Acyl phosphate + Acyl-carrier protein (R12240, EC 2.3.1.274). Catalysed by phosphate acyltransferase: plsX (FEM44_20275).
  (R)-Lipoate <=> Lipoylprotein. ATP + (R)-Lipoate + Glycine cleavage system H <=> Lipoylprotein + AMP + Diphosphate (R12433, EC 6.3.1.20). Catalysed by lipoate---protein ligase: lplA.
  Dihydrolipoate <=> Dihydrolipoyl-AMP. ATP + Dihydrolipoate <=> Dihydrolipoyl-AMP + Diphosphate (R12434). Catalysed by lipoate---protein ligase: lplA.
  Daidzin <=> Daidzein. Daidzin + H2O <=> Daidzein + beta-D-Glucose (R13051, EC 3.2.1.21). Catalysed by beta-glucosidase: bglX.
  Acyl-[acyl-carrier protein] + Malonyl-[acyl-carrier protein] <=> 3-Oxoacyl-[acyl-carrier protein] + CO2 + Acyl-carrier protein (R02768, EC 2.3.1.179, 2.3.1.41). Catalysed by 3-oxoacyl-[acyl-carrier-protein] synthase I: fabB, FEM44_08420; 3-oxoacyl-[acyl-carrier-protein] synthase II: FEM44_08435, fabF.

## Other genes on the map
  cydX (FEM44_18140): cytochrome bd-I oxidase subunit CydX [K00424; EC 7.1.1.7]
  atpB (FEM44_09985): F0F1 ATP synthase subunit [K02108]
  atpF (FEM44_09995): F0F1 ATP synthase subunit [K02109]
  atpE (FEM44_09990): F0F1 ATP synthase subunit [K02110]
  atpA (FEM44_10005): F0F1 ATP synthase subunit alpha [K02111; EC 7.1.2.2, 7.2.2.1]
  atpD (FEM44_10015): F0F1 ATP synthase subunit beta [K02112; EC 7.1.2.2, 7.2.2.1]
  atpH (FEM44_10000): F0F1 ATP synthase subunit delta [K02113]
  atpC (FEM44_10020): F0F1 ATP synthase subunit epsilon [K02114]
  atpG (FEM44_10010): F0F1 ATP synthase subunit gamma [K02115]
  FEM44_16690: cytochrome o ubiquinol oxidase subunit III [K02299]
  FEM44_16685: cytochrome o ubiquinol oxidase subunit IV [K02300]
  fucU (FEM44_03920): L-fucose mutarotase [K02431; EC 5.1.3.29]
  nagB (FEM44_17790): glucosamine-6-phosphate deaminase [K02564; EC 3.5.99.6]
  waaB (FEM44_10915): lipopolysaccharide 1,6-galactosyltransferase [K02840; EC 2.4.1.-]
  rfaC (FEM44_10950): lipopolysaccharide heptosyltransferase RfaC [K02841; EC 2.4.99.23]
  rfaF (FEM44_10955): ADP-heptose--LPS heptosyltransferase RfaF [K02843; EC 2.4.99.24]
  rfaG (FEM44_10900): lipopolysaccharide glucosyltransferase I [K02844; EC 2.4.1.-]
  rfaL (FEM44_10945): O-antigen ligase RfaL [K02847; EC 2.4.99.26]
  rfaP (FEM44_10905): lipopolysaccharide core heptose(I) kinase RfaP [K02848; EC 2.7.1.235]
  rfaQ (FEM44_10895): lipopolysaccharide core heptosyltransferase RfaQ [K02849; EC 2.4.99.25]
  rfaY (FEM44_10930): lipopolysaccharide core heptose(II) kinase RfaY [K02850; EC 2.7.1.-]
  waaO (FEM44_10920): lipopolysaccharide 3-alpha-galactosyltransferase [K03275; EC 2.4.1.-]
  FEM44_10940: lipopolysaccharide N-acetylglucosaminyltransferase [K03280; EC 2.4.1.56]
  torC (FEM44_19845): pentaheme c-type cytochrome TorC [K03532]
  torD (FEM44_19855): molecular chaperone TorD [K03533]
  FEM44_14905: peptidoglycan glycosyltransferase FtsI [K03587; EC 3.4.16.4]
  mtgA (FEM44_07065): monofunctional biosynthetic peptidoglycan transglycosylase [K03814; EC 2.4.99.28]
  FEM44_20365: NAD(P)/FAD-dependent oxidoreductase [K03885; EC 1.6.5.9]
  mrcB (FEM44_15225): bifunctional glycosyl transferase/transpeptidase [K05365; EC 2.4.99.28, 3.4.16.4]
  mrcA (FEM44_07930): peptidoglycan glycosyltransferase/peptidoglycan DD-transpeptidase MrcA [K05366; EC 2.4.99.28, 3.4.16.4]
  pbpC (FEM44_02585): peptidoglycan glycosyltransferase PbpC [K05367; EC 2.4.99.28]
  FEM44_17595: peptidoglycan DD-transpeptidase MrdA [K05515; EC 3.4.16.4]
  dacA (FEM44_17580): D-alanyl-D-alanine carboxypeptidase DacA [K07258; EC 3.4.16.4]
  dacC (FEM44_18725): serine-type D-Ala-D-Ala carboxypeptidase [K07258; EC 3.4.16.4]
  dacD (FEM44_25000): serine-type D-Ala-D-Ala carboxypeptidase DacD [K07258; EC 3.4.16.4]
  dacB (FEM44_06935): serine-type D-Ala-D-Ala carboxypeptidase [K07259; EC 3.4.16.4, 3.4.21.-]
  FEM44_02205: penicillin binding protein PBP4B [K21469; EC 3.4.16.4]
  cbdX (FEM44_19785): cytochrome bd-II oxidase subunit CbdX [K22501; EC 7.1.1.7]
  FEM44_06810: SCP2 domain-containing protein [K24843]

## Modules complete in this genome
  Valine/isoleucine biosynthesis, pyruvate => valine / 2-oxobutanoate => isoleucine (M00019)
  Serine biosynthesis, glycerate-3P => serine (M00020)
  Cysteine biosynthesis, serine => cysteine (M00021)
  Shikimate pathway, phosphoenolpyruvate + erythrose-4P => chorismate (M00022)
  Tryptophan biosynthesis, chorismate => tryptophan (M00023)
  Phenylalanine biosynthesis, chorismate => phenylpyruvate => phenylalanine (M00024)
  Tyrosine biosynthesis, chorismate => HPP => tyrosine (M00025)
  GABA (gamma-Aminobutyrate) shunt (M00027)
  Riboflavin biosynthesis, plants and bacteria, GTP => riboflavin/FMN/FAD (M00125)
  Tetrahydrofolate biosynthesis, GTP => THF (M00126)
  Fumarate reductase, prokaryotes (M00150)
  C10-C20 isoprenoid biosynthesis, bacteria (M00364)
  Histidine biosynthesis, PRPP => histidine (M00026)
  Ornithine biosynthesis, glutamate => ornithine (M00028)
  Thiamine biosynthesis, prokaryotes, AIR (+ DXP/tyrosine) => TMP/TPP (M00127)
  De novo purine biosynthesis, PRPP + glutamine => IMP (M00048)
  Adenine ribonucleotide biosynthesis, IMP => ADP,ATP (M00049)
  Guanine ribonucleotide biosynthesis, IMP => GDP,GTP (M00050)
  De novo pyrimidine biosynthesis, glutamine (+ PRPP) => UMP (M00051)
  Pyrimidine ribonucleotide biosynthesis, UMP => UDP/UTP,CDP/CTP (M00052)
  Deoxyribonucleotide biosynthesis, ADP/GDP/CDP/UDP => dATP/dGTP/dCTP/dUTP (M00053)
  beta-Oxidation, acyl-CoA synthesis (M00086)
  Polyamine biosynthesis, arginine => agmatine => putrescine => spermidine (M00133)
  GABA biosynthesis, prokaryotes, putrescine => GABA (M00136)
  KDO2-lipid A biosynthesis, Raetz pathway, LpxL-LpxM type (M00060)
  Glucuronate degradation, glucuronate => pyruvate + glyceraldehyde-3P (M00061)
  CMP-KDO biosynthesis, ribulose-5P => CMP-KDO (M00063)
  ADP-LDmanHep biosynthesis, sedoheptulose-7P => ADP-LDmanHep (M00064)
  Cytochrome bd ubiquinol oxidase (M00153)
  Histidine degradation, histidine => N-formiminoglutamate => glutamate (M00045)
  NADH:quinone oxidoreductase, prokaryotes (M00144)
  Succinate dehydrogenase, prokaryotes (M00149)
  Citrate cycle, first carbon oxidation, oxaloacetate => 2-oxoglutarate (M00010)
  Citrate cycle, second carbon oxidation, 2-oxoglutarate => oxaloacetate (M00011)
  Glyoxylate cycle (M00012)
  Glycolysis, core module involving three-carbon compounds (M00002)
  Gluconeogenesis, oxaloacetate => fructose-6P (M00003)
  PRPP biosynthesis, ribose-5P => PRPP (M00005)
  Glycolysis (Embden-Meyerhof pathway), glucose => pyruvate (M00001)
  NAD biosynthesis, aspartate => quinolinate => NAD (M00115)
  Menaquinone biosynthesis, chorismate (+ polyprenyl-PP) => menaquinol (M00116)
  Ubiquinone biosynthesis, prokaryotes, chorismate (+ polyprenyl-PP) => ubiquinol (M00117)
  Glutathione biosynthesis, glutamate => glutathione (M00118)
  Pantothenate biosynthesis, valine/L-aspartate => pantothenate (M00119)
  Pentose phosphate pathway, non-oxidative phase, fructose-6P => ribose-5P (M00007)
  Entner-Doudoroff pathway, glucose-6P => glyceraldehyde-3P + pyruvate (M00008)
  Citrate cycle (TCA cycle, Krebs cycle) (M00009)
  Proline biosynthesis, glutamate => proline (M00015)
  Lysine biosynthesis, succinyl-DAP pathway, aspartate => lysine (M00016)
  Methionine biosynthesis, aspartate => homoserine => methionine (M00017)
  Threonine biosynthesis, aspartate => homoserine => threonine (M00018)
  Coenzyme A biosynthesis, pantothenate => CoA (M00120)
  Heme biosynthesis, plants and bacteria, glutamate => heme (M00121)
  Biotin biosynthesis, pimeloyl-ACP/CoA => biotin (M00123)
  Pyridoxal phosphate biosynthesis, erythrose-4P => pyridoxal-P (M00124)
  C5 isoprenoid biosynthesis, non-mevalonate pathway (M00096)
  Assimilatory sulfate reduction, sulfate => H2S (M00176)
  Trans-cinnamate degradation, trans-cinnamate => acetyl-CoA (M00545)
  UDP-Glc biosynthesis, Glc => UDP-Glc (M00549)
  Galactonate degradation, De Ley-Doudoroff pathway, galactonate => glycerate-3P (M00552)
  Glycine cleavage system (M00621)
  Galactose degradation, Leloir pathway, galactose => alpha-D-glucose-1P (M00632)
  Cytochrome o ubiquinol oxidase (M00417)
  UDP-Gal biosynthesis, Gal => UDP-Gal (M00554)
  Dissimilatory nitrate reduction, nitrate => ammonia (M00530)
  Isoleucine biosynthesis, threonine => 2-oxobutanoate => isoleucine (M00570)
  Pimeloyl-ACP biosynthesis, BioC-BioH pathway, malonyl-ACP => pimeloyl-ACP (M00572)
  Galacturonate degradation, bacteria, galacturonate => pyruvate + glyceraldehyde-3P (M00631)
  F-type ATPase, prokaryotes and chloroplasts (M00157)
  Phosphate acetyltransferase-acetate kinase pathway, acetyl-CoA => acetate (M00579)
  Leucine biosynthesis, 2-oxoisovalerate => 2-oxoisocaproate (M00432)
  Fatty acid biosynthesis, initiation (M00082)
  Fatty acid biosynthesis, elongation (M00083)
  CAM (Crassulacean acid metabolism), dark (M00168)
  Pyruvate oxidation, pyruvate => acetyl-CoA (M00307)
  beta-Oxidation (M00087)
  Phosphatidylethanolamine (PE) biosynthesis, PA => PS => PE (M00093)
  Arginine biosynthesis, ornithine => arginine (M00844)
  Siroheme biosynthesis, glutamyl-tRNA => siroheme (M00846)
  Glycogen degradation, glycogen => glucose-6P (M00855)
  dTDP-L-Rha biosynthesis, Glc-1P => dTDP-L-Rha (M00793)
  Glycogen biosynthesis, glucose-1P => glycogen/starch (M00854)
  Arginine succinyltransferase pathway, arginine => glutamate (M00879)
  Lipoic acid biosynthesis, plants and bacteria, octanoyl-ACP => dihydrolipoyl-E2/H (M00881)
  Molybdenum cofactor biosynthesis, GTP => molybdenum cofactor (M00880)
  Pyrimidine deoxyribonucleotide biosynthesis, UDP => dTTP (M00938)
  Pyrimidine degradation, uracil => 3-hydroxypropanoate (M00939)
  Proline degradation, proline => glutamate (M00970)
  Lysine degradation, bacteria, L-lysine => succinate (M00956)
  Guanine ribonucleotide degradation, GMP => Urate (M00959)
  UDP-GlcNAc biosynthesis, prokaryotes, Fru-6P => UDP-GlcNAc (M00909)
  Adenine ribonucleotide degradation, AMP => Urate (M00958)
  Thiamine salvage pathway, HMP/HET => TMP (M00899)
  Ubiquinone biosynthesis, O2-independent, prokaryotes, chorismate (+ polyprenyl-PP) => ubiquinol (M00989)
  UDP-MurNAc biosynthesis, Fru-6P => UDP-MurNAc (M00995)
  GDP-L-Fuc biosynthesis, GDP-Man => GDP-L-Fuc (M01016)
  PreQ1 biosynthesis, GTP => 7-Aminomethyl-7-deazaguanine (M00988)
  UDP-ManNAcA biosynthesis, UDP-GlcNAc => UDP-ManNAcA (M01014)
  dTDP-D-Fuc4NAc biosynthesis, Glc-1P => dTDP-D-Fuc4NAc (M01025)
  Methylcitrate cycle (M00982)
  GDP-Man biosynthesis, Fru-6P => GDP-Man (M01000)

## Related pathways
  Glycolysis / Gluconeogenesis; Citrate cycle (TCA cycle); Pentose phosphate pathway; Pentose and glucuronate interconversions; Fructose and mannose metabolism; Galactose metabolism; Ascorbate and aldarate metabolism; Fatty acid biosynthesis; Fatty acid degradation; Secondary bile acid biosynthesis; Ubiquinone and other terpenoid-quinone biosynthesis; Oxidative phosphorylation; Arginine biosynthesis; Purine metabolism; Pyrimidine metabolism; Alanine, aspartate and glutamate metabolism; Glycine, serine and threonine metabolism; Monobactam biosynthesis; Cysteine and methionine metabolism; Valine, leucine and isoleucine degradation; Valine, leucine and isoleucine biosynthesis; Lysine biosynthesis; Lysine degradation; Arginine and proline metabolism; Carbapenem biosynthesis; Histidine metabolism; Tyrosine metabolism; Phenylalanine metabolism; Chlorocyclohexane and chlorobenzene degradation; Benzoate degradation; Fluorobenzoate degradation; Tryptophan metabolism; Phenylalanine, tyrosine and tryptophan biosynthesis; Novobiocin biosynthesis; beta-Alanine metabolism; Taurine and hypotaurine metabolism; Phosphonate and phosphinate metabolism; Selenocompound metabolism; Cyanoamino acid metabolism; D-Amino acid metabolism; Glutathione metabolism; Starch and sucrose metabolism; Other glycan degradation; Amino sugar and nucleotide sugar metabolism; Streptomycin biosynthesis; Polyketide sugar unit biosynthesis; Acarbose and validamycin biosynthesis; Lipopolysaccharide biosynthesis; O-Antigen nucleotide sugar biosynthesis; O-Antigen repeat unit biosynthesis; Exopolysaccharide biosynthesis; Peptidoglycan biosynthesis; Teichoic acid biosynthesis; Glycerolipid metabolism; Inositol phosphate metabolism; Glycerophospholipid metabolism; Ether lipid metabolism; Linoleic acid metabolism; alpha-Linolenic acid metabolism; Sphingolipid metabolism; Pyruvate metabolism; Dioxin degradation; Xylene degradation; Toluene degradation; Chloroalkane and chloroalkene degradation; Naphthalene degradation; Aminobenzoate degradation; Glyoxylate and dicarboxylate metabolism; Nitrotoluene degradation; Propanoate metabolism; Butanoate metabolism; C5-Branched dibasic acid metabolism; One carbon pool by folate; Methane metabolism; Carbon fixation by Calvin cycle; Other carbon fixation pathways; Thiamine metabolism; Riboflavin metabolism; Vitamin B6 metabolism; Nicotinate and nicotinamide metabolism; Pantothenate and CoA biosynthesis; Biotin metabolism; Lipoic acid metabolism; Folate biosynthesis; Porphyrin metabolism; Terpenoid backbone biosynthesis; Pinene, camphor and geraniol degradation; Nitrogen metabolism; Sulfur metabolism; Caprolactam degradation; Degradation of flavonoids; Biosynthesis of various plant secondary metabolites; Biosynthesis of unsaturated fatty acids; Biosynthesis of siderophore group nonribosomal peptides
